Reactions with no subsystem in an organism or community that the file does not name (part 60 of 113)
Subsystem of modelKMX_hLF (edkerk/pcSecYeastSpecies), a genome-scale metabolic model of an organism or community that the file does not name. It holds 17128 reactions and 738 genes.

- KLMA 20462 translocate 2 => KLMA 20462 translocate 3 in the cytoplasm. KLMA_20462_Post_translation_PSTA_sec_SEC61SEC63C_complex, no gene assigned.
- KLMA 20468 peptide => KLMA 20468 translocate 1 in the cytoplasm. KLMA_20468 signal peptide recognition, no gene assigned.
- KLMA 20468 translocate 1 => KLMA 20468 translocate 2 in the cytoplasm. KLMA_20468 signal peptide recognition, no gene assigned.
- 2 H2O + 2 GTP + KLMA 20468 translocate 2 => H+ + 2 phosphate + 2 GDP + KLMA 20468 translocate 3 in the cytoplasm. Biding of KLMA_20468-SRPC-SRC to the translocator SEC61C SRCPC and SRC dissociation, no gene assigned.
- 2 H2O + 2 GTP + KLMA 20468 translocate 2 => H+ + 2 phosphate + 2 GDP + KLMA 20468 translocate 3 in the cytoplasm. Biding of KLMA_20468-SRPC-SRC to the translocator SEC61C alternative SRCPC and SRC dissociation, no gene assigned.
- KLMA 20471 peptide => KLMA 20471 translocate 1 in the cytoplasm. KLMA_20471 signal peptide recognition, no gene assigned.
- KLMA 20471 translocate 1 => KLMA 20471 translocate 2 in the cytoplasm. KLMA_20471 signal peptide recognition, no gene assigned.
- 2 H2O + 2 GTP + KLMA 20471 translocate 2 => H+ + 2 phosphate + 2 GDP + KLMA 20471 translocate 3 in the cytoplasm. Biding of KLMA_20471-SRPC-SRC to the translocator SEC61C SRCPC and SRC dissociation, no gene assigned.
- 2 H2O + 2 GTP + KLMA 20471 translocate 2 => H+ + 2 phosphate + 2 GDP + KLMA 20471 translocate 3 in the cytoplasm. Biding of KLMA_20471-SRPC-SRC to the translocator SEC61C alternative SRCPC and SRC dissociation, no gene assigned.
- KLMA 20473 peptide => KLMA 20473 folding in the cytoplasm. KLMA_20473 folding into c, no gene assigned.
- KLMA 20473 folding => KLMA 20473 misfolding in the cytoplasm. KLMA_20473 Misfolding, no gene assigned.
- KLMA 20473 misfolding => KLMA 20473 subunit in the cytoplasm. KLMA_20473 Misfolding, no gene assigned.
- 2672 ATP + 2672 H2O + KLMA 20473 subunit => 2672 H+ + 2672 ADP + 2672 phosphate + 92 L-glycine + 205 L-serine + 140 L-glutamate + 83 L-glutamine + 125 L-aspartate + 83 L-alanine + 150 L-asparagine + 95 L-arginine + 131 L-threonine + 27 L-cysteine + 19 L-tryptophan + 56 L-methionine + 178 L-leucine + 104 L-valine + 128 L-isoleucine + 166 L-lysine + 80 L-proline + 46 L-histidine + 88 L-phenylalanine + 61 L-tyrosine in the cytoplasm. r_KLMA_20473_subunit_degradation, no gene assigned.
- KLMA 20483 peptide => KLMA 20483 folding in the cytoplasm. KLMA_20483 folding into c, no gene assigned.
- KLMA 20483 folding => KLMA 20483 misfolding in the cytoplasm. KLMA_20483 Misfolding, no gene assigned.
- KLMA 20483 misfolding => KLMA 20483 subunit in the cytoplasm. KLMA_20483 Misfolding, no gene assigned.
- 470 ATP + 470 H2O + KLMA 20483 subunit => 470 H+ + 470 ADP + 470 phosphate + 30 L-glycine + 27 L-serine + 26 L-glutamate + 6 L-glutamine + 20 L-aspartate + 37 L-alanine + 16 L-asparagine + 13 L-arginine + 16 L-threonine + 2 L-cysteine + 4 L-tryptophan + 7 L-methionine + 42 L-leucine + 29 L-valine + 23 L-isoleucine + 23 L-lysine + 22 L-proline + 6 L-histidine + 9 L-phenylalanine + 5 L-tyrosine in the cytoplasm. r_KLMA_20483_subunit_degradation, no gene assigned.
- KLMA 20485 peptide => KLMA 20485 translocate 1 in the cytoplasm. KLMA_20485 signal peptide recognition, no gene assigned.
- KLMA 20485 translocate 1 => KLMA 20485 translocate 2 in the cytoplasm. KLMA_20485 signal peptide recognition, no gene assigned.
- 2 H2O + 2 GTP + KLMA 20485 translocate 2 => H+ + 2 phosphate + 2 GDP + KLMA 20485 translocate 3 in the cytoplasm. Biding of KLMA_20485-SRPC-SRC to the translocator SEC61C SRCPC and SRC dissociation, no gene assigned.
- 2 H2O + 2 GTP + KLMA 20485 translocate 2 => H+ + 2 phosphate + 2 GDP + KLMA 20485 translocate 3 in the cytoplasm. Biding of KLMA_20485-SRPC-SRC to the translocator SEC61C alternative SRCPC and SRC dissociation, no gene assigned.
- KLMA 20490 peptide => KLMA 20490 translocate 1 in the cytoplasm. KLMA_20490 signal peptide recognition, no gene assigned.
- KLMA 20490 translocate 1 => KLMA 20490 translocate 2 in the cytoplasm. KLMA_20490 signal peptide recognition, no gene assigned.
- 2 H2O + 2 GTP + KLMA 20490 translocate 2 => H+ + 2 phosphate + 2 GDP + KLMA 20490 translocate 3 in the cytoplasm. Biding of KLMA_20490-SRPC-SRC to the translocator SEC61C SRCPC and SRC dissociation, no gene assigned.
- 2 H2O + 2 GTP + KLMA 20490 translocate 2 => H+ + 2 phosphate + 2 GDP + KLMA 20490 translocate 3 in the cytoplasm. Biding of KLMA_20490-SRPC-SRC to the translocator SEC61C alternative SRCPC and SRC dissociation, no gene assigned.
- KLMA 20493 peptide => KLMA 20493 folding in the cytoplasm. KLMA_20493 folding into c, no gene assigned.
- KLMA 20493 folding => KLMA 20493 misfolding in the cytoplasm. KLMA_20493 Misfolding, no gene assigned.
- KLMA 20493 misfolding => KLMA 20493 subunit in the cytoplasm. KLMA_20493 Misfolding, no gene assigned.
- 773 ATP + 773 H2O + KLMA 20493 subunit => 773 H+ + 773 ADP + 773 phosphate + 30 L-glycine + 35 L-serine + 54 L-glutamate + 18 L-glutamine + 29 L-aspartate + 35 L-alanine + 37 L-asparagine + 23 L-arginine + 37 L-threonine + 9 L-cysteine + 4 L-tryptophan + 8 L-methionine + 60 L-leucine + 32 L-valine + 49 L-isoleucine + 45 L-lysine + 31 L-proline + 14 L-histidine + 23 L-phenylalanine + 23 L-tyrosine in the cytoplasm. r_KLMA_20493_subunit_degradation, no gene assigned.
- KLMA 20505 peptide => KLMA 20505 translocate 1 in the cytoplasm. KLMA_20505_Post_translation_PSTA_sec_RAC_complex, no gene assigned.
- ATP + H2O + KLMA 20505 translocate 1 => H+ + ADP + phosphate + KLMA 20505 translocate 2 in the cytoplasm. KLMA_20505_Post_translation_PSTA_sec_Ssa1_Ydj1_Snl1_complex, no gene assigned.
- KLMA 20505 translocate 2 => KLMA 20505 translocate 3 in the cytoplasm. KLMA_20505_Post_translation_PSTA_sec_SEC61SEC63C_complex, no gene assigned.
- KLMA 20544 peptide => KLMA 20544 translocate 1 in the cytoplasm. KLMA_20544_Post_translation_PSTA_sec_RAC_complex, no gene assigned.
- ATP + H2O + KLMA 20544 translocate 1 => H+ + ADP + phosphate + KLMA 20544 translocate 2 in the cytoplasm. KLMA_20544_Post_translation_PSTA_sec_Ssa1_Ydj1_Snl1_complex, no gene assigned.
- KLMA 20544 translocate 2 => KLMA 20544 translocate 3 in the cytoplasm. KLMA_20544_Post_translation_PSTA_sec_SEC61SEC63C_complex, no gene assigned.
- KLMA 20551 peptide => KLMA 20551 translocate 1 in the cytoplasm. KLMA_20551 signal peptide recognition, no gene assigned.
- KLMA 20551 translocate 1 => KLMA 20551 translocate 2 in the cytoplasm. KLMA_20551 signal peptide recognition, no gene assigned.
- 2 H2O + 2 GTP + KLMA 20551 translocate 2 => H+ + 2 phosphate + 2 GDP + KLMA 20551 translocate 3 in the cytoplasm. Biding of KLMA_20551-SRPC-SRC to the translocator SEC61C SRCPC and SRC dissociation, no gene assigned.
- 2 H2O + 2 GTP + KLMA 20551 translocate 2 => H+ + 2 phosphate + 2 GDP + KLMA 20551 translocate 3 in the cytoplasm. Biding of KLMA_20551-SRPC-SRC to the translocator SEC61C alternative SRCPC and SRC dissociation, no gene assigned.
- KLMA 20552 peptide => KLMA 20552 folding in the cytoplasm. KLMA_20552 folding into c, no gene assigned.
- KLMA 20552 folding => KLMA 20552 misfolding in the cytoplasm. KLMA_20552 Misfolding, no gene assigned.
- KLMA 20552 misfolding => KLMA 20552 subunit in the cytoplasm. KLMA_20552 Misfolding, no gene assigned.
- 543 ATP + 543 H2O + KLMA 20552 subunit => 543 H+ + 543 ADP + 543 phosphate + 27 L-glycine + 21 L-serine + 40 L-glutamate + 13 L-glutamine + 37 L-aspartate + 29 L-alanine + 17 L-asparagine + 15 L-arginine + 23 L-threonine + 6 L-cysteine + 5 L-tryptophan + 11 L-methionine + 39 L-leucine + 31 L-valine + 18 L-isoleucine + 21 L-lysine + 17 L-proline + 10 L-histidine + 17 L-phenylalanine + 22 L-tyrosine in the cytoplasm. r_KLMA_20552_subunit_degradation, no gene assigned.
- KLMA 20566 peptide => KLMA 20566 folding in the cytoplasm. KLMA_20566 folding into c, no gene assigned.
- KLMA 20566 folding => KLMA 20566 misfolding in the cytoplasm. KLMA_20566 Misfolding, no gene assigned.
- KLMA 20566 misfolding => KLMA 20566 subunit in the cytoplasm. KLMA_20566 Misfolding, no gene assigned.
- 405 ATP + 405 H2O + KLMA 20566 subunit => 405 H+ + 405 ADP + 405 phosphate + 21 L-glycine + 23 L-serine + 19 L-glutamate + 9 L-glutamine + 23 L-aspartate + 12 L-alanine + 19 L-asparagine + 16 L-arginine + 13 L-threonine + 8 L-cysteine + 7 L-tryptophan + 10 L-methionine + 26 L-leucine + 23 L-valine + 26 L-isoleucine + 19 L-lysine + 9 L-proline + 7 L-histidine + 10 L-phenylalanine + 13 L-tyrosine in the cytoplasm. r_KLMA_20566_subunit_degradation, no gene assigned.
- KLMA 20580 peptide => KLMA 20580 translocate 1 in the cytoplasm. KLMA_20580_Post_translation_PSTA_sec_RAC_complex, no gene assigned.
- ATP + H2O + KLMA 20580 translocate 1 => H+ + ADP + phosphate + KLMA 20580 translocate 2 in the cytoplasm. KLMA_20580_Post_translation_PSTA_sec_Ssa1_Ydj1_Snl1_complex, no gene assigned.
- KLMA 20580 translocate 2 => KLMA 20580 translocate 3 in the cytoplasm. KLMA_20580_Post_translation_PSTA_sec_SEC61SEC63C_complex, no gene assigned.
- KLMA 20586 peptide => KLMA 20586 translocate 1 in the cytoplasm. KLMA_20586_Post_translation_PSTA_sec_RAC_complex, no gene assigned.
- ATP + H2O + KLMA 20586 translocate 1 => H+ + ADP + phosphate + KLMA 20586 translocate 2 in the cytoplasm. KLMA_20586_Post_translation_PSTA_sec_Ssa1_Ydj1_Snl1_complex, no gene assigned.
- KLMA 20586 translocate 2 => KLMA 20586 translocate 3 in the cytoplasm. KLMA_20586_Post_translation_PSTA_sec_SEC61SEC63C_complex, no gene assigned.
- KLMA 20587 peptide => KLMA 20587 translocate 1 in the cytoplasm. KLMA_20587_Post_translation_PSTA_sec_RAC_complex, no gene assigned.
- ATP + H2O + KLMA 20587 translocate 1 => H+ + ADP + phosphate + KLMA 20587 translocate 2 in the cytoplasm. KLMA_20587_Post_translation_PSTA_sec_Ssa1_Ydj1_Snl1_complex, no gene assigned.
- KLMA 20587 translocate 2 => KLMA 20587 translocate 3 in the cytoplasm. KLMA_20587_Post_translation_PSTA_sec_SEC61SEC63C_complex, no gene assigned.
- KLMA 20592 peptide => KLMA 20592 translocate 1 in the cytoplasm. KLMA_20592_Post_translation_PSTA_sec_RAC_complex, no gene assigned.
- ATP + H2O + KLMA 20592 translocate 1 => H+ + ADP + phosphate + KLMA 20592 translocate 2 in the cytoplasm. KLMA_20592_Post_translation_PSTA_sec_Ssa1_Ydj1_Snl1_complex, no gene assigned.
- KLMA 20592 translocate 2 => KLMA 20592 translocate 3 in the cytoplasm. KLMA_20592_Post_translation_PSTA_sec_SEC61SEC63C_complex, no gene assigned.
- KLMA 20597 peptide => KLMA 20597 folding in the cytoplasm. KLMA_20597 folding into c, no gene assigned.
- KLMA 20597 folding => KLMA 20597 misfolding in the cytoplasm. KLMA_20597 Misfolding, no gene assigned.
- KLMA 20597 misfolding => KLMA 20597 subunit in the cytoplasm. KLMA_20597 Misfolding, no gene assigned.
- 819 ATP + 819 H2O + KLMA 20597 subunit => 819 H+ + 819 ADP + 819 phosphate + 37 L-glycine + 46 L-serine + 46 L-glutamate + 12 L-glutamine + 39 L-aspartate + 41 L-alanine + 39 L-asparagine + 19 L-arginine + 29 L-threonine + 7 L-cysteine + 5 L-tryptophan + 19 L-methionine + 50 L-leucine + 52 L-valine + 41 L-isoleucine + 48 L-lysine + 30 L-proline + 13 L-histidine + 31 L-phenylalanine + 27 L-tyrosine in the cytoplasm. r_KLMA_20597_subunit_degradation, no gene assigned.
- KLMA 20598 peptide => KLMA 20598 folding in the cytoplasm. KLMA_20598 folding into c, no gene assigned.
- KLMA 20598 folding => KLMA 20598 misfolding in the cytoplasm. KLMA_20598 Misfolding, no gene assigned.
- KLMA 20598 misfolding => KLMA 20598 subunit in the cytoplasm. KLMA_20598 Misfolding, no gene assigned.
- 739 ATP + 739 H2O + KLMA 20598 subunit => 739 H+ + 739 ADP + 739 phosphate + 35 L-glycine + 45 L-serine + 40 L-glutamate + 17 L-glutamine + 24 L-aspartate + 49 L-alanine + 30 L-asparagine + 20 L-arginine + 25 L-threonine + 8 L-cysteine + L-tryptophan + 19 L-methionine + 45 L-leucine + 47 L-valine + 45 L-isoleucine + 40 L-lysine + 31 L-proline + 14 L-histidine + 17 L-phenylalanine + 18 L-tyrosine in the cytoplasm. r_KLMA_20598_subunit_degradation, no gene assigned.
- KLMA 20600 peptide => KLMA 20600 translocate 1 in the cytoplasm. KLMA_20600 signal peptide recognition, no gene assigned.
- KLMA 20600 translocate 1 => KLMA 20600 translocate 2 in the cytoplasm. KLMA_20600 signal peptide recognition, no gene assigned.
- 2 H2O + 2 GTP + KLMA 20600 translocate 2 => H+ + 2 phosphate + 2 GDP + KLMA 20600 translocate 3 in the cytoplasm. Biding of KLMA_20600-SRPC-SRC to the translocator SEC61C SRCPC and SRC dissociation, no gene assigned.
- 2 H2O + 2 GTP + KLMA 20600 translocate 2 => H+ + 2 phosphate + 2 GDP + KLMA 20600 translocate 3 in the cytoplasm. Biding of KLMA_20600-SRPC-SRC to the translocator SEC61C alternative SRCPC and SRC dissociation, no gene assigned.
- KLMA 20604 peptide => KLMA 20604 folding in the cytoplasm. KLMA_20604 folding into c, no gene assigned.
- KLMA 20604 folding => KLMA 20604 misfolding in the cytoplasm. KLMA_20604 Misfolding, no gene assigned.
- KLMA 20604 misfolding => KLMA 20604 subunit in the cytoplasm. KLMA_20604 Misfolding, no gene assigned.
- 313 ATP + 313 H2O + KLMA 20604 subunit => 313 H+ + 313 ADP + 313 phosphate + 14 L-glycine + 14 L-serine + 21 L-glutamate + 8 L-glutamine + 12 L-aspartate + 19 L-alanine + 14 L-asparagine + 6 L-arginine + 7 L-threonine + 2 L-cysteine + 4 L-tryptophan + 6 L-methionine + 22 L-leucine + 19 L-valine + 9 L-isoleucine + 23 L-lysine + 9 L-proline + 6 L-histidine + 17 L-phenylalanine + 10 L-tyrosine in the cytoplasm. r_KLMA_20604_subunit_degradation, no gene assigned.
- KLMA 20612 peptide => KLMA 20612 translocate 1 in the cytoplasm. KLMA_20612 signal peptide recognition, no gene assigned.
- KLMA 20612 translocate 1 => KLMA 20612 translocate 2 in the cytoplasm. KLMA_20612 signal peptide recognition, no gene assigned.
- 2 H2O + 2 GTP + KLMA 20612 translocate 2 => H+ + 2 phosphate + 2 GDP + KLMA 20612 translocate 3 in the cytoplasm. Biding of KLMA_20612-SRPC-SRC to the translocator SEC61C SRCPC and SRC dissociation, no gene assigned.
- 2 H2O + 2 GTP + KLMA 20612 translocate 2 => H+ + 2 phosphate + 2 GDP + KLMA 20612 translocate 3 in the cytoplasm. Biding of KLMA_20612-SRPC-SRC to the translocator SEC61C alternative SRCPC and SRC dissociation, no gene assigned.
- KLMA 20619 peptide => KLMA 20619 folding in the cytoplasm. KLMA_20619 folding into c, no gene assigned.
- KLMA 20619 folding => KLMA 20619 misfolding in the cytoplasm. KLMA_20619 Misfolding, no gene assigned.
- KLMA 20619 misfolding => KLMA 20619 subunit in the cytoplasm. KLMA_20619 Misfolding, no gene assigned.
- 400 ATP + 400 H2O + KLMA 20619 subunit => 400 H+ + 400 ADP + 400 phosphate + 24 L-glycine + 17 L-serine + 21 L-glutamate + 9 L-glutamine + 15 L-aspartate + 16 L-alanine + 17 L-asparagine + 13 L-arginine + 22 L-threonine + L-cysteine + 7 L-tryptophan + 5 L-methionine + 29 L-leucine + 21 L-valine + 22 L-isoleucine + 21 L-lysine + 22 L-proline + 5 L-histidine + 10 L-phenylalanine + 12 L-tyrosine in the cytoplasm. r_KLMA_20619_subunit_degradation, no gene assigned.
- KLMA 20626 peptide => KLMA 20626 translocate 1 in the cytoplasm. KLMA_20626 signal peptide recognition, no gene assigned.
- KLMA 20626 translocate 1 => KLMA 20626 translocate 2 in the cytoplasm. KLMA_20626 signal peptide recognition, no gene assigned.
- 2 H2O + 2 GTP + KLMA 20626 translocate 2 => H+ + 2 phosphate + 2 GDP + KLMA 20626 translocate 3 in the cytoplasm. Biding of KLMA_20626-SRPC-SRC to the translocator SEC61C SRCPC and SRC dissociation, no gene assigned.
- 2 H2O + 2 GTP + KLMA 20626 translocate 2 => H+ + 2 phosphate + 2 GDP + KLMA 20626 translocate 3 in the cytoplasm. Biding of KLMA_20626-SRPC-SRC to the translocator SEC61C alternative SRCPC and SRC dissociation, no gene assigned.
- KLMA 20629 peptide => KLMA 20629 folding in the cytoplasm. KLMA_20629 folding into c, no gene assigned.
- KLMA 20629 folding => KLMA 20629 misfolding in the cytoplasm. KLMA_20629 Misfolding, no gene assigned.
- KLMA 20629 misfolding => KLMA 20629 subunit in the cytoplasm. KLMA_20629 Misfolding, no gene assigned.
- 214 ATP + 214 H2O + KLMA 20629 subunit => 214 H+ + 214 ADP + 214 phosphate + 16 L-glycine + 9 L-serine + 12 L-glutamate + 6 L-glutamine + 9 L-aspartate + 14 L-alanine + 6 L-asparagine + 5 L-arginine + 7 L-threonine + L-cysteine + 2 L-tryptophan + 6 L-methionine + 15 L-leucine + 13 L-valine + 14 L-isoleucine + 12 L-lysine + 6 L-proline + 5 L-histidine + 5 L-phenylalanine + 3 L-tyrosine in the cytoplasm. r_KLMA_20629_subunit_degradation, no gene assigned.
- KLMA 20637 peptide => KLMA 20637 folding in the cytoplasm. KLMA_20637 folding into c, no gene assigned.
- KLMA 20637 folding => KLMA 20637 misfolding in the cytoplasm. KLMA_20637 Misfolding, no gene assigned.
- KLMA 20637 misfolding => KLMA 20637 subunit in the cytoplasm. KLMA_20637 Misfolding, no gene assigned.
- 422 ATP + 422 H2O + KLMA 20637 subunit => 422 H+ + 422 ADP + 422 phosphate + 28 L-glycine + 32 L-serine + 21 L-glutamate + 6 L-glutamine + 17 L-aspartate + 19 L-alanine + 10 L-asparagine + 8 L-arginine + 20 L-threonine + 11 L-cysteine + 2 L-tryptophan + 7 L-methionine + 34 L-leucine + 24 L-valine + 22 L-isoleucine + 24 L-lysine + 12 L-proline + 9 L-histidine + 7 L-phenylalanine + 13 L-tyrosine in the cytoplasm. r_KLMA_20637_subunit_degradation, no gene assigned.
- KLMA 20638 peptide => KLMA 20638 translocate 1 in the cytoplasm. KLMA_20638_Post_translation_PSTA_sec_RAC_complex, no gene assigned.
- ATP + H2O + KLMA 20638 translocate 1 => H+ + ADP + phosphate + KLMA 20638 translocate 2 in the cytoplasm. KLMA_20638_Post_translation_PSTA_sec_Ssa1_Ydj1_Snl1_complex, no gene assigned.
- KLMA 20638 translocate 2 => KLMA 20638 translocate 3 in the cytoplasm. KLMA_20638_Post_translation_PSTA_sec_SEC61SEC63C_complex, no gene assigned.
- KLMA 20643 peptide => KLMA 20643 folding in the cytoplasm. KLMA_20643 folding into c, no gene assigned.
- KLMA 20643 folding => KLMA 20643 misfolding in the cytoplasm. KLMA_20643 Misfolding, no gene assigned.
- KLMA 20643 misfolding => KLMA 20643 subunit in the cytoplasm. KLMA_20643 Misfolding, no gene assigned.
- 611 ATP + 611 H2O + KLMA 20643 subunit => 611 H+ + 611 ADP + 611 phosphate + 31 L-glycine + 36 L-serine + 34 L-glutamate + 21 L-glutamine + 22 L-aspartate + 39 L-alanine + 29 L-asparagine + 13 L-arginine + 20 L-threonine + 6 L-cysteine + 4 L-tryptophan + 8 L-methionine + 46 L-leucine + 24 L-valine + 32 L-isoleucine + 40 L-lysine + 21 L-proline + 8 L-histidine + 20 L-phenylalanine + 17 L-tyrosine in the cytoplasm. r_KLMA_20643_subunit_degradation, no gene assigned.
- KLMA 20644 peptide => KLMA 20644 translocate 1 in the cytoplasm. KLMA_20644 signal peptide recognition, no gene assigned.
- KLMA 20644 translocate 1 => KLMA 20644 translocate 2 in the cytoplasm. KLMA_20644 signal peptide recognition, no gene assigned.
- 2 H2O + 2 GTP + KLMA 20644 translocate 2 => H+ + 2 phosphate + 2 GDP + KLMA 20644 translocate 3 in the cytoplasm. Biding of KLMA_20644-SRPC-SRC to the translocator SEC61C SRCPC and SRC dissociation, no gene assigned.
- 2 H2O + 2 GTP + KLMA 20644 translocate 2 => H+ + 2 phosphate + 2 GDP + KLMA 20644 translocate 3 in the cytoplasm. Biding of KLMA_20644-SRPC-SRC to the translocator SEC61C alternative SRCPC and SRC dissociation, no gene assigned.
- KLMA 20657 peptide => KLMA 20657 translocate 1 in the cytoplasm. KLMA_20657 signal peptide recognition, no gene assigned.
- KLMA 20657 translocate 1 => KLMA 20657 translocate 2 in the cytoplasm. KLMA_20657 signal peptide recognition, no gene assigned.
- 2 H2O + 2 GTP + KLMA 20657 translocate 2 => H+ + 2 phosphate + 2 GDP + KLMA 20657 translocate 3 in the cytoplasm. Biding of KLMA_20657-SRPC-SRC to the translocator SEC61C SRCPC and SRC dissociation, no gene assigned.
- 2 H2O + 2 GTP + KLMA 20657 translocate 2 => H+ + 2 phosphate + 2 GDP + KLMA 20657 translocate 3 in the cytoplasm. Biding of KLMA_20657-SRPC-SRC to the translocator SEC61C alternative SRCPC and SRC dissociation, no gene assigned.
- KLMA 20665 peptide => KLMA 20665 folding in the cytoplasm. KLMA_20665 folding into c, no gene assigned.
- KLMA 20665 folding => KLMA 20665 misfolding in the cytoplasm. KLMA_20665 Misfolding, no gene assigned.
- KLMA 20665 misfolding => KLMA 20665 subunit in the cytoplasm. KLMA_20665 Misfolding, no gene assigned.
- 681 ATP + 681 H2O + KLMA 20665 subunit => 681 H+ + 681 ADP + 681 phosphate + 29 L-glycine + 46 L-serine + 36 L-glutamate + 13 L-glutamine + 37 L-aspartate + 21 L-alanine + 32 L-asparagine + 33 L-arginine + 25 L-threonine + 8 L-cysteine + 8 L-methionine + 59 L-leucine + 36 L-valine + 35 L-isoleucine + 32 L-lysine + 17 L-proline + 7 L-histidine + 22 L-phenylalanine + 29 L-tyrosine in the cytoplasm. r_KLMA_20665_subunit_degradation, no gene assigned.
- KLMA 20672 peptide => KLMA 20672 folding in the cytoplasm. KLMA_20672 folding into c, no gene assigned.
- KLMA 20672 folding => KLMA 20672 misfolding in the cytoplasm. KLMA_20672 Misfolding, no gene assigned.
- KLMA 20672 misfolding => KLMA 20672 subunit in the cytoplasm. KLMA_20672 Misfolding, no gene assigned.
- 653 ATP + 653 H2O + KLMA 20672 subunit => 653 H+ + 653 ADP + 653 phosphate + 46 L-glycine + 31 L-serine + 30 L-glutamate + 21 L-glutamine + 25 L-aspartate + 40 L-alanine + 25 L-asparagine + 8 L-arginine + 30 L-threonine + 8 L-cysteine + 7 L-tryptophan + 9 L-methionine + 38 L-leucine + 48 L-valine + 32 L-isoleucine + 34 L-lysine + 23 L-proline + 8 L-histidine + 23 L-phenylalanine + 18 L-tyrosine in the cytoplasm. r_KLMA_20672_subunit_degradation, no gene assigned.
- KLMA 20679 peptide => KLMA 20679 folding in the cytoplasm. KLMA_20679 folding into c, no gene assigned.
- KLMA 20679 folding => KLMA 20679 misfolding in the cytoplasm. KLMA_20679 Misfolding, no gene assigned.
- KLMA 20679 misfolding => KLMA 20679 subunit in the cytoplasm. KLMA_20679 Misfolding, no gene assigned.
- 1093 ATP + 1093 H2O + KLMA 20679 subunit => 1093 H+ + 1093 ADP + 1093 phosphate + 38 L-glycine + 91 L-serine + 65 L-glutamate + 22 L-glutamine + 83 L-aspartate + 43 L-alanine + 46 L-asparagine + 37 L-arginine + 55 L-threonine + 4 L-cysteine + 7 L-tryptophan + 17 L-methionine + 61 L-leucine + 44 L-valine + 56 L-isoleucine + 55 L-lysine + 51 L-proline + 22 L-histidine + 23 L-phenylalanine + 22 L-tyrosine in the cytoplasm. r_KLMA_20679_subunit_degradation, no gene assigned.
- KLMA 20687 peptide => KLMA 20687 translocate 1 in the cytoplasm. KLMA_20687 signal peptide recognition, no gene assigned.
- KLMA 20687 translocate 1 => KLMA 20687 translocate 2 in the cytoplasm. KLMA_20687 signal peptide recognition, no gene assigned.
- 2 H2O + 2 GTP + KLMA 20687 translocate 2 => H+ + 2 phosphate + 2 GDP + KLMA 20687 translocate 3 in the cytoplasm. Biding of KLMA_20687-SRPC-SRC to the translocator SEC61C SRCPC and SRC dissociation, no gene assigned.
- 2 H2O + 2 GTP + KLMA 20687 translocate 2 => H+ + 2 phosphate + 2 GDP + KLMA 20687 translocate 3 in the cytoplasm. Biding of KLMA_20687-SRPC-SRC to the translocator SEC61C alternative SRCPC and SRC dissociation, no gene assigned.
- KLMA 20690 peptide => KLMA 20690 translocate 1 in the cytoplasm. KLMA_20690_Post_translation_PSTB_sec_Sgt2_Get4_Get5_complex, no gene assigned.
- ATP + H2O + KLMA 20690 translocate 1 => H+ + ADP + phosphate + KLMA 20690 translocate 2 in the cytoplasm. KLMA_20690_Post_translation_PSTB_sec_Get3_complex, no gene assigned.
- KLMA 20691 peptide => KLMA 20691 translocate 1 in the cytoplasm. KLMA_20691 signal peptide recognition, no gene assigned.
- KLMA 20691 translocate 1 => KLMA 20691 translocate 2 in the cytoplasm. KLMA_20691 signal peptide recognition, no gene assigned.
- 2 H2O + 2 GTP + KLMA 20691 translocate 2 => H+ + 2 phosphate + 2 GDP + KLMA 20691 translocate 3 in the cytoplasm. Biding of KLMA_20691-SRPC-SRC to the translocator SEC61C SRCPC and SRC dissociation, no gene assigned.
- 2 H2O + 2 GTP + KLMA 20691 translocate 2 => H+ + 2 phosphate + 2 GDP + KLMA 20691 translocate 3 in the cytoplasm. Biding of KLMA_20691-SRPC-SRC to the translocator SEC61C alternative SRCPC and SRC dissociation, no gene assigned.
- KLMA 20722 peptide => KLMA 20722 translocate 1 in the cytoplasm. KLMA_20722_Post_translation_PSTA_sec_RAC_complex, no gene assigned.
- ATP + H2O + KLMA 20722 translocate 1 => H+ + ADP + phosphate + KLMA 20722 translocate 2 in the cytoplasm. KLMA_20722_Post_translation_PSTA_sec_Ssa1_Ydj1_Snl1_complex, no gene assigned.
- KLMA 20722 translocate 2 => KLMA 20722 translocate 3 in the cytoplasm. KLMA_20722_Post_translation_PSTA_sec_SEC61SEC63C_complex, no gene assigned.
- KLMA 20731 peptide => KLMA 20731 translocate 1 in the cytoplasm. KLMA_20731 signal peptide recognition, no gene assigned.
- KLMA 20731 translocate 1 => KLMA 20731 translocate 2 in the cytoplasm. KLMA_20731 signal peptide recognition, no gene assigned.
- 2 H2O + 2 GTP + KLMA 20731 translocate 2 => H+ + 2 phosphate + 2 GDP + KLMA 20731 translocate 3 in the cytoplasm. Biding of KLMA_20731-SRPC-SRC to the translocator SEC61C SRCPC and SRC dissociation, no gene assigned.
- 2 H2O + 2 GTP + KLMA 20731 translocate 2 => H+ + 2 phosphate + 2 GDP + KLMA 20731 translocate 3 in the cytoplasm. Biding of KLMA_20731-SRPC-SRC to the translocator SEC61C alternative SRCPC and SRC dissociation, no gene assigned.
- KLMA 20734 peptide => KLMA 20734 folding in the cytoplasm. KLMA_20734 folding into c, no gene assigned.
- KLMA 20734 folding => KLMA 20734 misfolding in the cytoplasm. KLMA_20734 Misfolding, no gene assigned.
- KLMA 20734 misfolding => KLMA 20734 subunit in the cytoplasm. KLMA_20734 Misfolding, no gene assigned.
- 1344 ATP + 1344 H2O + KLMA 20734 subunit => 1344 H+ + 1344 ADP + 1344 phosphate + 55 L-glycine + 97 L-serine + 63 L-glutamate + 40 L-glutamine + 65 L-aspartate + 45 L-alanine + 72 L-asparagine + 29 L-arginine + 55 L-threonine + 6 L-cysteine + 6 L-tryptophan + 14 L-methionine + 120 L-leucine + 58 L-valine + 71 L-isoleucine + 83 L-lysine + 35 L-proline + 19 L-histidine + 56 L-phenylalanine + 46 L-tyrosine in the cytoplasm. r_KLMA_20734_subunit_degradation, no gene assigned.
- KLMA 20751 peptide => KLMA 20751 translocate 1 in the cytoplasm. KLMA_20751_Post_translation_PSTA_sec_RAC_complex, no gene assigned.
- ATP + H2O + KLMA 20751 translocate 1 => H+ + ADP + phosphate + KLMA 20751 translocate 2 in the cytoplasm. KLMA_20751_Post_translation_PSTA_sec_Ssa1_Ydj1_Snl1_complex, no gene assigned.
- KLMA 20751 translocate 2 => KLMA 20751 translocate 3 in the cytoplasm. KLMA_20751_Post_translation_PSTA_sec_SEC61SEC63C_complex, no gene assigned.
- KLMA 20752 peptide => KLMA 20752 folding in the cytoplasm. KLMA_20752 folding into c, no gene assigned.
- KLMA 20752 folding => KLMA 20752 misfolding in the cytoplasm. KLMA_20752 Misfolding, no gene assigned.
- KLMA 20752 misfolding => KLMA 20752 subunit in the cytoplasm. KLMA_20752 Misfolding, no gene assigned.
- 416 ATP + 416 H2O + KLMA 20752 subunit => 416 H+ + 416 ADP + 416 phosphate + 18 L-glycine + 22 L-serine + 21 L-glutamate + 10 L-glutamine + 22 L-aspartate + 21 L-alanine + 14 L-asparagine + 24 L-arginine + 17 L-threonine + 16 L-cysteine + 3 L-tryptophan + 9 L-methionine + 31 L-leucine + 29 L-valine + 16 L-isoleucine + 19 L-lysine + 9 L-proline + 6 L-histidine + 4 L-phenylalanine + 10 L-tyrosine in the cytoplasm. r_KLMA_20752_subunit_degradation, no gene assigned.
- KLMA 20753 peptide => KLMA 20753 folding in the cytoplasm. KLMA_20753 folding into c, no gene assigned.
- KLMA 20753 folding => KLMA 20753 misfolding in the cytoplasm. KLMA_20753 Misfolding, no gene assigned.
- KLMA 20753 misfolding => KLMA 20753 subunit in the cytoplasm. KLMA_20753 Misfolding, no gene assigned.
- 341 ATP + 341 H2O + KLMA 20753 subunit => 341 H+ + 341 ADP + 341 phosphate + 18 L-glycine + 18 L-serine + 17 L-glutamate + 11 L-glutamine + 15 L-aspartate + 12 L-alanine + 13 L-asparagine + 8 L-arginine + 14 L-threonine + 5 L-cysteine + 2 L-tryptophan + 5 L-methionine + 27 L-leucine + 15 L-valine + 18 L-isoleucine + 20 L-lysine + 21 L-proline + 5 L-histidine + 14 L-phenylalanine + 6 L-tyrosine in the cytoplasm. r_KLMA_20753_subunit_degradation, no gene assigned.
- KLMA 20766 peptide => KLMA 20766 translocate 1 in the cytoplasm. KLMA_20766 signal peptide recognition, no gene assigned.
- KLMA 20766 translocate 1 => KLMA 20766 translocate 2 in the cytoplasm. KLMA_20766 signal peptide recognition, no gene assigned.
- 2 H2O + 2 GTP + KLMA 20766 translocate 2 => H+ + 2 phosphate + 2 GDP + KLMA 20766 translocate 3 in the cytoplasm. Biding of KLMA_20766-SRPC-SRC to the translocator SEC61C SRCPC and SRC dissociation, no gene assigned.
- 2 H2O + 2 GTP + KLMA 20766 translocate 2 => H+ + 2 phosphate + 2 GDP + KLMA 20766 translocate 3 in the cytoplasm. Biding of KLMA_20766-SRPC-SRC to the translocator SEC61C alternative SRCPC and SRC dissociation, no gene assigned.
- KLMA 20768 peptide => KLMA 20768 folding in the cytoplasm. KLMA_20768 folding into c, no gene assigned.
- KLMA 20768 folding => KLMA 20768 misfolding in the cytoplasm. KLMA_20768 Misfolding, no gene assigned.
- KLMA 20768 misfolding => KLMA 20768 subunit in the cytoplasm. KLMA_20768 Misfolding, no gene assigned.
- 201 ATP + 201 H2O + KLMA 20768 subunit => 201 H+ + 201 ADP + 201 phosphate + 15 L-glycine + 9 L-serine + 12 L-glutamate + 5 L-glutamine + 9 L-aspartate + 8 L-alanine + 4 L-asparagine + 6 L-arginine + 6 L-threonine + 5 L-cysteine + L-tryptophan + 5 L-methionine + 12 L-leucine + 15 L-valine + 12 L-isoleucine + 15 L-lysine + L-proline + 5 L-histidine + 4 L-phenylalanine + 7 L-tyrosine in the cytoplasm. r_KLMA_20768_subunit_degradation, no gene assigned.
- KLMA 20779 peptide => KLMA 20779 translocate 1 in the cytoplasm. KLMA_20779 signal peptide recognition, no gene assigned.
- KLMA 20779 translocate 1 => KLMA 20779 translocate 2 in the cytoplasm. KLMA_20779 signal peptide recognition, no gene assigned.
- 2 H2O + 2 GTP + KLMA 20779 translocate 2 => H+ + 2 phosphate + 2 GDP + KLMA 20779 translocate 3 in the cytoplasm. Biding of KLMA_20779-SRPC-SRC to the translocator SEC61C SRCPC and SRC dissociation, no gene assigned.
- 2 H2O + 2 GTP + KLMA 20779 translocate 2 => H+ + 2 phosphate + 2 GDP + KLMA 20779 translocate 3 in the cytoplasm. Biding of KLMA_20779-SRPC-SRC to the translocator SEC61C alternative SRCPC and SRC dissociation, no gene assigned.
- KLMA 20781 peptide => KLMA 20781 folding in the cytoplasm. KLMA_20781 folding into c, no gene assigned.
- KLMA 20781 folding => KLMA 20781 misfolding in the cytoplasm. KLMA_20781 Misfolding, no gene assigned.
- KLMA 20781 misfolding => KLMA 20781 subunit in the cytoplasm. KLMA_20781 Misfolding, no gene assigned.
- 904 ATP + 904 H2O + KLMA 20781 subunit => 904 H+ + 904 ADP + 904 phosphate + 65 L-glycine + 40 L-serine + 45 L-glutamate + 26 L-glutamine + 46 L-aspartate + 38 L-alanine + 26 L-asparagine + 29 L-arginine + 42 L-threonine + 9 L-cysteine + 13 L-tryptophan + 14 L-methionine + 62 L-leucine + 48 L-valine + 31 L-isoleucine + 47 L-lysine + 34 L-proline + 21 L-histidine + 35 L-phenylalanine + 26 L-tyrosine in the cytoplasm. r_KLMA_20781_subunit_degradation, no gene assigned.
- KLMA 20795 peptide => KLMA 20795 translocate 1 in the cytoplasm. KLMA_20795 signal peptide recognition, no gene assigned.
- KLMA 20795 translocate 1 => KLMA 20795 translocate 2 in the cytoplasm. KLMA_20795 signal peptide recognition, no gene assigned.
- 2 H2O + 2 GTP + KLMA 20795 translocate 2 => H+ + 2 phosphate + 2 GDP + KLMA 20795 translocate 3 in the cytoplasm. Biding of KLMA_20795-SRPC-SRC to the translocator SEC61C SRCPC and SRC dissociation, no gene assigned.
- 2 H2O + 2 GTP + KLMA 20795 translocate 2 => H+ + 2 phosphate + 2 GDP + KLMA 20795 translocate 3 in the cytoplasm. Biding of KLMA_20795-SRPC-SRC to the translocator SEC61C alternative SRCPC and SRC dissociation, no gene assigned.
- KLMA 20796 peptide => KLMA 20796 folding in the cytoplasm. KLMA_20796 folding into c, no gene assigned.
- KLMA 20796 folding => KLMA 20796 misfolding in the cytoplasm. KLMA_20796 Misfolding, no gene assigned.
- KLMA 20796 misfolding => KLMA 20796 subunit in the cytoplasm. KLMA_20796 Misfolding, no gene assigned.
- 413 ATP + 413 H2O + KLMA 20796 subunit => 413 H+ + 413 ADP + 413 phosphate + 15 L-glycine + 28 L-serine + 19 L-glutamate + 11 L-glutamine + 15 L-aspartate + 17 L-alanine + 36 L-asparagine + 10 L-arginine + 12 L-threonine + 7 L-cysteine + 4 L-tryptophan + 7 L-methionine + 36 L-leucine + 16 L-valine + 20 L-isoleucine + 24 L-lysine + 9 L-proline + 9 L-histidine + 15 L-phenylalanine + 9 L-tyrosine in the cytoplasm. r_KLMA_20796_subunit_degradation, no gene assigned.
- KLMA 20798 peptide => KLMA 20798 translocate 1 in the cytoplasm. KLMA_20798 signal peptide recognition, no gene assigned.
- KLMA 20798 translocate 1 => KLMA 20798 translocate 2 in the cytoplasm. KLMA_20798 signal peptide recognition, no gene assigned.
- 2 H2O + 2 GTP + KLMA 20798 translocate 2 => H+ + 2 phosphate + 2 GDP + KLMA 20798 translocate 3 in the cytoplasm. Biding of KLMA_20798-SRPC-SRC to the translocator SEC61C SRCPC and SRC dissociation, no gene assigned.
- 2 H2O + 2 GTP + KLMA 20798 translocate 2 => H+ + 2 phosphate + 2 GDP + KLMA 20798 translocate 3 in the cytoplasm. Biding of KLMA_20798-SRPC-SRC to the translocator SEC61C alternative SRCPC and SRC dissociation, no gene assigned.
- KLMA 20811 peptide => KLMA 20811 translocate 1 in the cytoplasm. KLMA_20811_Post_translation_PSTA_sec_RAC_complex, no gene assigned.
- ATP + H2O + KLMA 20811 translocate 1 => H+ + ADP + phosphate + KLMA 20811 translocate 2 in the cytoplasm. KLMA_20811_Post_translation_PSTA_sec_Ssa1_Ydj1_Snl1_complex, no gene assigned.
- KLMA 20811 translocate 2 => KLMA 20811 translocate 3 in the cytoplasm. KLMA_20811_Post_translation_PSTA_sec_SEC61SEC63C_complex, no gene assigned.
- KLMA 20826 peptide => KLMA 20826 translocate 1 in the cytoplasm. KLMA_20826 signal peptide recognition, no gene assigned.
- KLMA 20826 translocate 1 => KLMA 20826 translocate 2 in the cytoplasm. KLMA_20826 signal peptide recognition, no gene assigned.
- 2 H2O + 2 GTP + KLMA 20826 translocate 2 => H+ + 2 phosphate + 2 GDP + KLMA 20826 translocate 3 in the cytoplasm. Biding of KLMA_20826-SRPC-SRC to the translocator SEC61C SRCPC and SRC dissociation, no gene assigned.
- 2 H2O + 2 GTP + KLMA 20826 translocate 2 => H+ + 2 phosphate + 2 GDP + KLMA 20826 translocate 3 in the cytoplasm. Biding of KLMA_20826-SRPC-SRC to the translocator SEC61C alternative SRCPC and SRC dissociation, no gene assigned.
- KLMA 20827 peptide => KLMA 20827 folding in the cytoplasm. KLMA_20827 folding into c, no gene assigned.
- KLMA 20827 folding => KLMA 20827 misfolding in the cytoplasm. KLMA_20827 Misfolding, no gene assigned.
- KLMA 20827 misfolding => KLMA 20827 subunit in the cytoplasm. KLMA_20827 Misfolding, no gene assigned.
- 724 ATP + 724 H2O + KLMA 20827 subunit => 724 H+ + 724 ADP + 724 phosphate + 45 L-glycine + 39 L-serine + 42 L-glutamate + 12 L-glutamine + 27 L-aspartate + 30 L-alanine + 27 L-asparagine + 18 L-arginine + 37 L-threonine + 13 L-cysteine + 10 L-tryptophan + 17 L-methionine + 50 L-leucine + 39 L-valine + 27 L-isoleucine + 37 L-lysine + 34 L-proline + 9 L-histidine + 26 L-phenylalanine + 19 L-tyrosine in the cytoplasm. r_KLMA_20827_subunit_degradation, no gene assigned.
- KLMA 20829 peptide => KLMA 20829 translocate 1 in the cytoplasm. KLMA_20829 signal peptide recognition, no gene assigned.
- KLMA 20829 translocate 1 => KLMA 20829 translocate 2 in the cytoplasm. KLMA_20829 signal peptide recognition, no gene assigned.
- 2 H2O + 2 GTP + KLMA 20829 translocate 2 => H+ + 2 phosphate + 2 GDP + KLMA 20829 translocate 3 in the cytoplasm. Biding of KLMA_20829-SRPC-SRC to the translocator SEC61C SRCPC and SRC dissociation, no gene assigned.
- 2 H2O + 2 GTP + KLMA 20829 translocate 2 => H+ + 2 phosphate + 2 GDP + KLMA 20829 translocate 3 in the cytoplasm. Biding of KLMA_20829-SRPC-SRC to the translocator SEC61C alternative SRCPC and SRC dissociation, no gene assigned.
- KLMA 20830 peptide => KLMA 20830 translocate 1 in the cytoplasm. KLMA_20830_Post_translation_PSTA_sec_RAC_complex, no gene assigned.
- ATP + H2O + KLMA 20830 translocate 1 => H+ + ADP + phosphate + KLMA 20830 translocate 2 in the cytoplasm. KLMA_20830_Post_translation_PSTA_sec_Ssa1_Ydj1_Snl1_complex, no gene assigned.
- KLMA 20830 translocate 2 => KLMA 20830 translocate 3 in the cytoplasm. KLMA_20830_Post_translation_PSTA_sec_SEC61SEC63C_complex, no gene assigned.
- KLMA 20831 peptide => KLMA 20831 folding in the cytoplasm. KLMA_20831 folding into c, no gene assigned.
- KLMA 20831 folding => KLMA 20831 misfolding in the cytoplasm. KLMA_20831 Misfolding, no gene assigned.
- KLMA 20831 misfolding => KLMA 20831 subunit in the cytoplasm. KLMA_20831 Misfolding, no gene assigned.
- 634 ATP + 634 H2O + KLMA 20831 subunit => 634 H+ + 634 ADP + 634 phosphate + 34 L-glycine + 28 L-serine + 25 L-glutamate + 16 L-glutamine + 27 L-aspartate + 36 L-alanine + 25 L-asparagine + 14 L-arginine + 24 L-threonine + 12 L-cysteine + 5 L-tryptophan + 21 L-methionine + 48 L-leucine + 27 L-valine + 41 L-isoleucine + 32 L-lysine + 21 L-proline + 14 L-histidine + 22 L-phenylalanine + 17 L-tyrosine in the cytoplasm. r_KLMA_20831_subunit_degradation, no gene assigned.
- KLMA 20832 peptide => KLMA 20832 folding in the cytoplasm. KLMA_20832 folding into c, no gene assigned.
- KLMA 20832 folding => KLMA 20832 misfolding in the cytoplasm. KLMA_20832 Misfolding, no gene assigned.
- KLMA 20832 misfolding => KLMA 20832 subunit in the cytoplasm. KLMA_20832 Misfolding, no gene assigned.
- 296 ATP + 296 H2O + KLMA 20832 subunit => 296 H+ + 296 ADP + 296 phosphate + 18 L-glycine + 12 L-serine + 14 L-glutamate + 5 L-glutamine + 16 L-aspartate + 8 L-alanine + 8 L-asparagine + 7 L-arginine + 23 L-threonine + 4 L-cysteine + 2 L-tryptophan + 6 L-methionine + 26 L-leucine + 15 L-valine + 17 L-isoleucine + 16 L-lysine + 11 L-proline + 6 L-histidine + 11 L-phenylalanine + 4 L-tyrosine in the cytoplasm. r_KLMA_20832_subunit_degradation, no gene assigned.